# Cardiolipin Biosynthesis CL(a-13:0/i-20:0/i-12:0/a-25:0) (SMP0047948, PW048854)

Organism: Homo sapiens
Category: Disease

## Steps
1. NADH + Dihydroxyacetone phosphate + Hydrogen Ion => NAD + Glycerol 3-phosphate; catalyst: Glycerol-3-phosphate dehydrogenase [NAD(+)], cytoplasmic (GPD1)
2. Anteisotridecanoyl-CoA + Glycerol 3-phosphate => Coenzyme A + LPA(a-13:0/0:0); catalyst: Glycerol-3-phosphate acyltransferase 1, mitochondrial (GPAM)
3. LPA(a-13:0/0:0) + Isoeicosanoyl-CoA => Coenzyme A + PA(a-13:0/i-20:0); catalyst: 1-acyl-sn-glycerol-3-phosphate acyltransferase epsilon (AGPAT5)
4. Cytidine triphosphate + PA(a-13:0/i-20:0) => CDP-DG(a-13:0/i-20:0) + Pyrophosphate; catalyst: Phosphatidate cytidylyltransferase 2 (CDS2); EC 2.7.7.41
5. CDP-DG(a-13:0/i-20:0) + Glycerol 3-phosphate => Cytidine monophosphate + PGP(a-13:0/i-20:0); catalyst: CDP-diacylglycerol--glycerol-3-phosphate 3-phosphatidyltransferase, mitochondrial (PGS1); EC 2.7.8.5
6. Water + PGP(a-13:0/i-20:0) => PG(a-13:0/i-20:0) + Phosphate; catalyst: Phosphatidylglycerophosphatase and protein-tyrosine phosphatase 1 (PTPMT1)
7. PG(a-13:0/i-20:0) + CDP-DG(i-12:0/a-25:0) => Cytidine monophosphate + CL(a-13:0/i-20:0/i-12:0/a-25:0); catalyst: Cardiolipin synthase (CRLS1)

## Linked pathways
Glycolysis via Dihydroxyacetone phosphate

## Proteins
Phosphatidate cytidylyltransferase 2 (CDS2, O95674); Cardiolipin synthase (CRLS1, Q9UJA2); CDP-diacylglycerol--glycerol-3-phosphate 3-phosphatidyltransferase, mitochondrial (PGS1, Q32NB8); Glycerol-3-phosphate acyltransferase 1, mitochondrial (GPAM, Q9HCL2); Glycerol-3-phosphate dehydrogenase [NAD(+)], cytoplasmic (GPD1, P21695); Phosphatidylglycerophosphatase and protein-tyrosine phosphatase 1 (PTPMT1, Q8WUK0); 1-acyl-sn-glycerol-3-phosphate acyltransferase epsilon (AGPAT5, Q9NUQ2)

## Metabolites
Anteisotridecanoyl-CoA; CDP-DG(a-13:0/i-20:0); CDP-DG(i-12:0/a-25:0); CL(a-13:0/i-20:0/i-12:0/a-25:0); Coenzyme A; Cytidine monophosphate; Cytidine triphosphate; Dihydroxyacetone phosphate; Glycerol 3-phosphate; Hydrogen Ion; Isoeicosanoyl-CoA; LPA(a-13:0/0:0); NAD; NADH; PA(a-13:0/i-20:0); PG(a-13:0/i-20:0); PGP(a-13:0/i-20:0); Phosphate; Pyrophosphate; Water

## Summary
Cardiolipin (CL) is an important component of the inner mitochondrial membrane where it constitutes about 20% of the total lipid composition. It is essential for the optimal function of numerous enzymes that are involved in mitochondrial energy metabolism. (Wikipedia) Cardiolipin biosynthesis occurs mainly in the mitochondria, but there also exists an alternative synthesis route for CDP-diacylglycerol that takes place in the endoplasmic reticulum. This second route may supplement this pathway. All membrane-localized enzymes are coloured dark green in the image. First, dihydroxyacetone phosphate (or glycerone phosphate) from glycolysis is used by the cytosolic enzyme glycerol-3-phosphate dehydrogenase [NAD(+)] to synthesize sn-glycerol 3-phosphate. Second, the mitochondrial outer membrane enzyme glycerol-3-phosphate acyltransferase esterifies an acyl-group to the sn-1 position of sn-glycerol 3-phosphate to form 1-acyl-sn-glycerol 3-phosphate (lysophosphatidic acid or LPA). Third, the enzyme 1-acyl-sn-glycerol-3-phosphate acyltransferase converts LPA into phosphatidic acid (PA or 1,2-diacyl-sn-glycerol 3-phosphate) by esterifying an acyl-group to the sn-2 position of the glycerol backbone. PA is then transferred to the inner mitochondrial membrane to continue cardiolipin synthesis. Fourth, magnesium-dependent phosphatidate cytidylyltransferase catalyzes the conversion of PA into CDP-diacylglycerol. Fifth, CDP-diacylglycerol--glycerol-3-phosphate 3-phosphatidyltransferase synthesizes phosphatidylglycerophosphate (PGP). Sixth, phosphatidylglycerophosphatase and protein-tyrosine phosphatase dephosphorylates PGP to form phosphatidylglycerol (PG). Last, cardiolipin synthase catalyzes the synthesis of cardiolipin by transferring a phosphatidyl group from a second CDP-diacylglycerol to PG. It requires a divalent metal cation cofactor. Newly synthesized cardiolipins undergo remodeling, a process carried out by the enzyme tafazzin. A mutated tafazzin gene disrupts this post-synthetic remodeling and causes Barth syndrome (BTHS), an X-linked human disease (PMID: 16973164). BTHS patients seem to lack acyl specificity and consequently, many potential cardiolipin species can exist (PMID: 16226238).

## References
PMID 16678169, PMID 21173190, PMID 22409430, PMID 18238778, PMID 16460752, PMID 24549054, PMID 7772607, PMID 14702039, PMID 17974005